Pathway: Degradation of aromatic compounds - Acinonyx jubatus (cheetah)
KEGG pathway aju01220
Organism: Acinonyx jubatus (cheetah) (Eukaryotes > Animals > Mammals > Carnivora)
The steps and any description are KEGG's general ones. This genome's genes are matched to them by orthology.
Class: Pathway map

## Reactions
epsilon-Caprolactone => 6-Hydroxyhexanoic acid. epsilon-Caprolactone + H2O <=> 6-Hydroxyhexanoic acid (R03751, EC 3.1.1.17). Catalysed by gluconolactonase: RGN (106972634).
6-Hydroxyhexanoic acid => Adipate semialdehyde. 6-Hydroxyhexanoic acid + NADP+ <=> Adipate semialdehyde + NADPH + H+ (R05231, EC 1.1.1.2). Catalysed by alcohol dehydrogenase (NADP+): AKR1A1 (106970247).
1-Hydroxymethylnaphthalene => 1-Naphthaldehyde. 1-Hydroxymethylnaphthalene + NAD+ <=> 1-Naphthaldehyde + NADH + H+ (R06917, EC 1.1.1.1). Catalysed by S-(hydroxymethyl)glutathione dehydrogenase / alcohol dehydrogenase: ADH5 (106972170).
(2-Naphthyl)methanol => 2-Naphthaldehyde. (2-Naphthyl)methanol + NAD+ <=> 2-Naphthaldehyde + NADH + H+ (R06927, EC 1.1.1.1). Catalysed by S-(hydroxymethyl)glutathione dehydrogenase / alcohol dehydrogenase: ADH5.
